AGORA2 Escherichia coli KTE212: Fatty acid biosynthesis
Organism: Escherichia coli KTE212
3 reactions and 2 genes.

reaction | equation | compartment | EC | gene rule | PMID
3-Hydroxy-OPC4-CoA :NAD+ Oxidoreductase | 3-Hydroxy-OPC4-CoA + Nicotinamide adenine dinucleotide <-> 3-Oxo-OPC4-CoA + proton + Nicotinamide adenine dinucleotide - reduced | cytosol | - | A15Y_RS09580 or A15Y_RS02365 | -
3-Hydroxy-OPC6-CoA:NAD+ Oxidoreductase | 3-Hydroxy-OPC6-CoA + Nicotinamide adenine dinucleotide <-> 3-Oxo-OPC6-CoA + proton + Nicotinamide adenine dinucleotide - reduced | cytosol | - | A15Y_RS02365 or A15Y_RS09580 | -
3-Hydroxy-OPC8-CoA:NAD+ Oxidoreductase | 3-Hydroxy-OPC8-CoA + Nicotinamide adenine dinucleotide <-> 3-Oxo-OPC8-CoA + proton + Nicotinamide adenine dinucleotide - reduced | cytosol | - | A15Y_RS09580 or A15Y_RS02365 | -